Transport, solvent extrusion in an organism or community that the file does not name
Subsystem of SRR9206118.asm1 (Gibbons-Lab/2021_microbiome_course_data), a genome-scale metabolic model of an organism or community that the file does not name. It holds 14 reactions and 8 genes.
The model file names no subsystems; reactions are grouped by the subsystem or pathway that their identifiers have in BiGG, VMH, KEGG or MetaCyc, so a group may be only a fragment of its pathway.

1. Ampicilin  transport out via proton antiport TtgABC system  cytoplasmexternal
   Ampicillin [cytosol] + H+ [periplasm] => Ampicillin [extracellular space] + H+ [cytosol]
   Genes: k141_75_46 or (k141_66_23 and k141_66_24 and k141_78_49)

2. Ampicilin  transport out via proton antiport TtgABC system  periplasmexternal
   Ampicillin [periplasm] + H+ [periplasm] => Ampicillin [extracellular space] + H+ [cytosol]
   Genes: k141_75_46 or (k141_66_23 and k141_66_24 and k141_78_49)

3. Chloramphenicol extrusion
   Chloramphenicol [cytosol] + H+ [periplasm] => Chloramphenicol [extracellular space] + H+ [cytosol]
   Genes: k141_75_46 or (k141_66_23 and k141_66_24 and k141_78_49)

4. Formaldehyde extrusion pump
   Formaldehyde [cytosol] + H+ [periplasm] => Formaldehyde [extracellular space] + H+ [cytosol]
   Genes: k141_64_137 and k141_64_138 and k141_64_139

5. Formaldehyde extrusion  pp
   Formaldehyde [cytosol] + H+ [periplasm] => Formaldehyde [periplasm] + H+ [cytosol]
   Genes: k141_25_25

6. Indole transport out via proton antiport  cytosolexternal
   H+ [periplasm] + Indole [cytosol] => H+ [cytosol] + Indole [extracellular space]
   Genes: k141_75_46 or (k141_66_23 and k141_66_24 and k141_78_49)

7. Indole transport out via proton antiport  periplasmexternal
   H+ [periplasm] + Indole [periplasm] => H+ [cytosol] + Indole [extracellular space]
   Genes: k141_75_46 or (k141_66_23 and k141_66_24 and k141_78_49)

8. M xylene  transport out via proton antiport  cytosolexternal
   H+ [periplasm] + M-Xylene [cytosol] => H+ [cytosol] + M-Xylene [extracellular space]
   Genes: k141_75_46 or (k141_66_23 and k141_66_24 and k141_78_49)

9. M xylene transport out via proton antiport  periplasmexternal
   H+ [periplasm] + M-Xylene [periplasm] => H+ [cytosol] + M-Xylene [extracellular space]
   Genes: k141_75_46 or (k141_66_23 and k141_66_24 and k141_78_49)

10. P xylene  transport out via proton antiport  cytosolexternal
   H+ [periplasm] + P-methyltoluene [cytosol] => H+ [cytosol] + P-methyltoluene [extracellular space]
   Genes: k141_75_46 or (k141_66_23 and k141_66_24 and k141_78_49)

11. P xylene transport out via proton antiport  periplasmexternal
   H+ [periplasm] + P-methyltoluene [periplasm] => H+ [cytosol] + P-methyltoluene [extracellular space]
   Genes: k141_75_46 or (k141_66_23 and k141_66_24 and k141_78_49)

12. Toluene  transport out via proton antiport  cytosolexternal
   H+ [periplasm] + Toluene [cytosol] => H+ [cytosol] + Toluene [extracellular space]
   Genes: k141_75_46 or (k141_66_23 and k141_66_24 and k141_78_49)

13. Toluene transport out via proton antiport  periplasmexternal
   H+ [periplasm] + Toluene [periplasm] => H+ [cytosol] + Toluene [extracellular space]
   Genes: k141_75_46 or (k141_66_23 and k141_66_24 and k141_78_49)

14. Tetracycline transport via TtgABC  system
   H+ [periplasm] + Tetracycline [cytosol] => H+ [cytosol] + Tetracycline [extracellular space]
   Genes: k141_75_46 or (k141_66_23 and k141_66_24 and k141_78_49)

Genes: k141_75_46, k141_66_23, k141_66_24, k141_78_49, k141_64_137, k141_64_138, k141_64_139, k141_25_25